Amino sugar and nucleotide sugar metabolism - Bacillus sp. JS
KEGG pathway bjs00520
Organism: Bacillus sp. JS (Prokaryotes > Bacteria > Bacilli > Bacillus)
Genes are placed on KEGG's reference pathway by orthology. The organism may not use every step.
Class: Metabolism > Glycan biosynthesis and metabolism

UDP-MurNAc biosynthesis, Fru-6P => UDP-MurNAc (module M00995, complete in this genome)
1) D-Fructose 6-phosphate => D-Glucosamine 6-phosphate. L-Glutamine + D-Fructose 6-phosphate <=> L-Glutamate + D-Glucosamine 6-phosphate (R00768, EC 2.6.1.16). Catalysed by glutamine---fructose-6-phosphate transaminase (isomerizing): MY9_0183.
2) D-Glucosamine 6-phosphate <=> alpha-D-Glucosamine 1-phosphate. alpha-D-Glucosamine 1-phosphate <=> D-Glucosamine 6-phosphate (R02060, EC 5.4.2.10). Catalysed by phosphoglucosamine mutase: MY9_0181.
3) alpha-D-Glucosamine 1-phosphate => N-Acetyl-alpha-D-glucosamine 1-phosphate. Acetyl-CoA + alpha-D-Glucosamine 1-phosphate <=> CoA + N-Acetyl-alpha-D-glucosamine 1-phosphate (R05332, EC 2.3.1.157). Catalysed by bifunctional UDP-N-acetylglucosamine pyrophosphorylase / glucosamine-1-phosphate N-acetyltransferase: MY9_0050.
4) N-Acetyl-alpha-D-glucosamine 1-phosphate => UDP-N-acetyl-alpha-D-glucosamine. UTP + N-Acetyl-alpha-D-glucosamine 1-phosphate <=> Diphosphate + UDP-N-acetyl-alpha-D-glucosamine (R00416, EC 2.7.7.23). Catalysed by bifunctional UDP-N-acetylglucosamine pyrophosphorylase / glucosamine-1-phosphate N-acetyltransferase: MY9_0050.
5) UDP-N-acetyl-alpha-D-glucosamine => UDP-N-acetyl-3-(1-carboxyvinyl)-D-glucosamine. Phosphoenolpyruvate + UDP-N-acetyl-alpha-D-glucosamine <=> UDP-N-acetyl-3-(1-carboxyvinyl)-D-glucosamine + Orthophosphate (R00660, EC 2.5.1.7). Catalysed by UDP-N-acetylglucosamine 1-carboxyvinyltransferase: MY9_3757, MY9_3793.
6) UDP-N-acetyl-3-(1-carboxyvinyl)-D-glucosamine => UDP-N-acetylmuramate. UDP-N-acetylmuramate + NAD+ <=> UDP-N-acetyl-3-(1-carboxyvinyl)-D-glucosamine + NADH + H+ (R03191, EC 1.3.1.98). Catalysed by UDP-N-acetylmuramate dehydrogenase: MY9_1667. Alternatively: UDP-N-acetylmuramate + NADP+ <=> UDP-N-acetyl-3-(1-carboxyvinyl)-D-glucosamine + NADPH + H+ (R03192, EC 1.3.1.98). Catalysed by UDP-N-acetylmuramate dehydrogenase: MY9_1667.

UDP-Glc biosynthesis, Glc => UDP-Glc (module M00549, complete in this genome)
1) alpha-D-Glucose => alpha-D-Glucose 6-phosphate. ATP + alpha-D-Glucose <=> ADP + alpha-D-Glucose 6-phosphate (R01786, EC 2.7.1.2). Catalysed by glucokinase: MY9_2509.
2) alpha-D-Glucose 6-phosphate <=> D-Glucose 1-phosphate. D-Glucose 1-phosphate <=> alpha-D-Glucose 6-phosphate (R00959, EC 5.4.2.2). Catalysed by phosphoglucomutase: MY9_1027.
3) D-Glucose 1-phosphate <=> UDP-glucose. UTP + D-Glucose 1-phosphate <=> Diphosphate + UDP-glucose (R00289, EC 2.7.7.9). Catalysed by UTP--glucose-1-phosphate uridylyltransferase: MY9_1985, MY9_3620, MY9_3090.

UDP-Gal biosynthesis, Gal => UDP-Gal (module M00554, complete in this genome)
1) alpha-D-Galactose => alpha-D-Galactose 1-phosphate. ATP + alpha-D-Galactose <=> ADP + alpha-D-Galactose 1-phosphate (R01092, EC 2.7.1.6). Catalysed by galactokinase: MY9_3914.
2) alpha-D-Galactose 1-phosphate <=> UDP-alpha-D-galactose. UDP-glucose + alpha-D-Galactose 1-phosphate <=> D-Glucose 1-phosphate + UDP-alpha-D-galactose (R00955, EC 2.7.7.12). Catalysed by UDPglucose--hexose-1-phosphate uridylyltransferase: MY9_3913.

Further reactions
- UDP-glucose => UDP-glucuronate. UDP-glucose + H2O + 2 NAD+ <=> UDP-glucuronate + 2 NADH + 2 H+ (R00286, EC 1.1.1.22). Catalysed by UDPglucose 6-dehydrogenase: MY9_3607, MY9_3092, MY9_3688.
- D-Fructose 6-phosphate <=> D-Mannose 6-phosphate. D-Mannose 6-phosphate <=> D-Fructose 6-phosphate (R00772, EC 5.3.1.8). Catalysed by mannose-6-phosphate isomerase: MY9_0650, MY9_1312, MY9_3635.
- UDP-glucose <=> UDP-alpha-D-galactose (R00291, EC 5.1.3.2). Catalysed by UDP-glucose 4-epimerase: MY9_4002.
- D-Glucosamine 6-phosphate => D-Fructose 6-phosphate. D-Glucosamine 6-phosphate + H2O <=> D-Fructose 6-phosphate + Ammonia (R00765, EC 3.5.99.6). Catalysed by glucosamine-6-phosphate deaminase: MY9_0236, MY9_3551.
- UDP-N-acetyl-alpha-D-glucosamine <=> UDP-N-acetyl-D-mannosamine (R00420, EC 5.1.3.14). Catalysed by UDP-N-acetylglucosamine 2-epimerase (non-hydrolysing): MY9_3616.
- N-Acetyl-D-glucosamine 6-phosphate => D-Glucosamine 6-phosphate. N-Acetyl-D-glucosamine 6-phosphate + H2O <=> D-Glucosamine 6-phosphate + Acetate (R02059, EC 3.5.1.25). Catalysed by N-acetylglucosamine-6-phosphate deacetylase: MY9_3550.
- N-Acetyl-D-glucosamine => N-Acetyl-D-glucosamine 6-phosphate. Protein N(pi)-phospho-L-histidine + N-Acetyl-D-glucosamine <=> Protein histidine + N-Acetyl-D-glucosamine 6-phosphate (R05199, EC 2.7.1.193). Catalysed by sugar PTS system EIIA component: MY9_2228; N-acetylglucosamine PTS system EIICBA or EIICB component: MY9_0861.
- D-Glucosamine => D-Glucosamine 6-phosphate. Protein N(pi)-phospho-L-histidine + D-Glucosamine <=> Protein histidine + D-Glucosamine 6-phosphate (R02631, EC 2.7.1.-). Catalysed by D-glucosamine PTS system EIICBA component: MY9_0235.
- Chitosan => D-Glucosaminide. Chitosan + H2O <=> D-Glucosaminide + Chitosan (R02833, EC 3.2.1.132). Catalysed by chitosanase: MY9_2670.
- Chitobiose => N-Acetyl-D-glucosamine. Chitobiose + H2O <=> 2 N-Acetyl-D-glucosamine (R00022, EC 3.2.1.52). Catalysed by beta-N-acetylhexosaminidase: MY9_0171.
- N-Acetylmuramate => N-Acetylmuramic acid 6-phosphate. N-Acetylmuramate + Protein N(pi)-phospho-L-histidine <=> N-Acetylmuramic acid 6-phosphate + Protein histidine (R08559, EC 2.7.1.192). Catalysed by sugar PTS system EIIA component: MY9_2228.
- alpha-D-Glucose 6-phosphate <=> beta-D-Fructose 6-phosphate (R02740, EC 5.3.1.9). Catalysed by glucose-6-phosphate isomerase: MY9_3146.
- alpha-D-Glucose 6-phosphate <=> D-Fructose 6-phosphate (R13199, EC 5.3.1.9). Catalysed by glucose-6-phosphate isomerase: MY9_3146.
- D-Glucose 1-phosphate <=> ADP-glucose. ATP + D-Glucose 1-phosphate <=> Diphosphate + ADP-glucose (R00948, EC 2.7.7.27). Catalysed by glucose-1-phosphate adenylyltransferase: MY9_3102, MY9_3103.
- D-Glucose 1-phosphate <=> CDP-glucose. CTP + D-Glucose 1-phosphate <=> Diphosphate + CDP-glucose (R00956, EC 2.7.7.33). Catalysed by glucose-1-phosphate cytidylyltransferase: MY9_0820.
- 1,4-beta-D-Xylan => D-Xylose. D-Xylose + 1,4-beta-D-Xylan <=> 1,4-beta-D-Xylan + H2O (R01433, EC 3.2.1.37). Catalysed by xylan 1,4-beta-xylosidase: MY9_1915.
- Arabinan => L-Arabinose. Arabinan + H2O <=> Arabinan + L-Arabinose (R01762, EC 3.2.1.55). Catalysed by alpha-L-arabinofuranosidase: MY9_2841, MY9_2864; arabinoxylan arabinofuranohydrolase: MY9_1983.
- D-Fructose => D-Fructose 6-phosphate. ATP + D-Fructose <=> ADP + D-Fructose 6-phosphate (R00760, EC 2.7.1.4). Catalysed by fructokinase: MY9_0649, MY9_0687.
- D-Glucose => alpha-D-Glucose 6-phosphate. Protein N(pi)-phospho-L-histidine + D-Glucose <=> Protein histidine + alpha-D-Glucose 6-phosphate (R02738, EC 2.7.1.199). Catalysed by sugar PTS system EIIA component: MY9_2228; glucose PTS system EIICBA or EIICB component: MY9_1523.

Other genes on the map
- MY9_0821: hypothetical protein [K01709; EC 4.2.1.45]

Modules complete in this genome
- UDP-Glc biosynthesis, Glc => UDP-Glc (M00549)
- UDP-Gal biosynthesis, Gal => UDP-Gal (M00554)
- UDP-GlcNAc biosynthesis, prokaryotes, Fru-6P => UDP-GlcNAc (M00909)
- UDP-MurNAc biosynthesis, Fru-6P => UDP-MurNAc (M00995)
